A KEGG organism pathway
Organism: Yersinia pestis Antiqua (biovar Antiqua) (Prokaryotes > Bacteria > Enterobacteria > Yersinia)
Genes are placed on KEGG's reference pathway by orthology. The organism may not use every step.

Reaction sequence 1:
Step 1: Phosphoenolpyruvate + CO2 => Oxaloacetate. Orthophosphate + Oxaloacetate <=> H2O + Phosphoenolpyruvate + CO2 (R00345, EC 4.1.1.31). Catalysed by phosphoenolpyruvate carboxylase: YPA_0095.
Step 2: Oxaloacetate => (S)-Malate. (S)-Malate + NAD+ <=> Oxaloacetate + NADH + H+ (R00342, EC 1.1.1.37). Catalysed by malate dehydrogenase: YPA_0066.

Reaction sequence 2 (genes listed for only part of it):
Step 1: CO2 + D-Ribulose 1,5-bisphosphate => 3-Phospho-D-glycerate. Reaction R00024. No gene is listed for this step.
Step 2: 3-Phospho-D-glycerate => 3-Phospho-D-glyceroyl phosphate. ATP + 3-Phospho-D-glycerate <=> ADP + 3-Phospho-D-glyceroyl phosphate (R01512, EC 2.7.2.3). Catalysed by phosphoglycerate kinase: YPA_0343.
Step 3: 3-Phospho-D-glyceroyl phosphate => D-Glyceraldehyde 3-phosphate. D-Glyceraldehyde 3-phosphate + Orthophosphate + NAD+ <=> 3-Phospho-D-glyceroyl phosphate + NADH + H+ (R01061, EC 1.2.1.12). Catalysed by glyceraldehyde 3-phosphate dehydrogenase (phosphorylating): YPA_1514.
Step 4: D-Glyceraldehyde 3-phosphate <=> Glycerone phosphate (R01015, EC 5.3.1.1). Catalysed by triosephosphate isomerase (TIM): YPA_3456.
Step 5: D-Glyceraldehyde 3-phosphate + Glycerone phosphate => D-Fructose 1,6-bisphosphate. D-Fructose 1,6-bisphosphate <=> Glycerone phosphate + D-Glyceraldehyde 3-phosphate (R01068, EC 4.1.2.13). Catalysed by fructose-bisphosphate aldolase, class II: YPA_0344, YPA_3788.
Step 6: D-Fructose 1,6-bisphosphate => D-Fructose 6-phosphate. D-Fructose 1,6-bisphosphate + H2O <=> D-Fructose 6-phosphate + Orthophosphate (R00762, EC 3.1.3.11). Catalysed by fructose-1,6-bisphosphatase II: YPA_3452; fructose-1,6-bisphosphatase I: YPA_0070.
Step 7: D-Fructose 6-phosphate + D-Glyceraldehyde 3-phosphate <=> D-Erythrose 4-phosphate + D-Xylulose 5-phosphate (R01067, EC 2.2.1.1). Catalysed by transketolase: YPA_0340, YPA_2830, YPA_2831.
Step 8: D-Erythrose 4-phosphate + Glycerone phosphate => Sedoheptulose 1,7-bisphosphate. Sedoheptulose 1,7-bisphosphate <=> Glycerone phosphate + D-Erythrose 4-phosphate (R01829, EC 4.1.2.13). Catalysed by fructose-bisphosphate aldolase, class II: YPA_0344, YPA_3788.
Step 9: From the product of step 7: D-Erythrose 4-phosphate + D-Fructose 6-phosphate => Sedoheptulose 7-phosphate + D-Glyceraldehyde 3-phosphate. Sedoheptulose 7-phosphate + D-Glyceraldehyde 3-phosphate <=> D-Erythrose 4-phosphate + D-Fructose 6-phosphate (R08575, EC 2.2.1.2). Catalysed by transaldolase: YPA_4056.
Step 10: From the product of step 8: Sedoheptulose 1,7-bisphosphate => Sedoheptulose 7-phosphate. Reaction R01845. No gene is listed for this step.
Step 11: Sedoheptulose 7-phosphate + D-Glyceraldehyde 3-phosphate <=> D-Ribose 5-phosphate + D-Xylulose 5-phosphate (R01641, EC 2.2.1.1). Catalysed by transketolase: YPA_0340, YPA_2830, YPA_2831.
Step 12: D-Ribose 5-phosphate <=> D-Ribulose 5-phosphate (R01056, EC 5.3.1.6). Catalysed by ribose 5-phosphate isomerase A: YPA_0352, YPA_1010; ribose 5-phosphate isomerase B: YPA_2791.
Step 13: From the product of step 11: D-Xylulose 5-phosphate => D-Ribulose 5-phosphate. D-Ribulose 5-phosphate <=> D-Xylulose 5-phosphate (R01529, EC 5.1.3.1). Catalysed by ribulose-phosphate 3-epimerase: YPA_3314.
Step 14: D-Ribulose 5-phosphate => D-Ribulose 1,5-bisphosphate. ATP + D-Ribulose 5-phosphate <=> ADP + D-Ribulose 1,5-bisphosphate (R01523, EC 2.7.1.19). Catalysed by phosphoribulokinase: YPA_3294.

Further reactions:
* Oxaloacetate => Phosphoenolpyruvate. ATP + Oxaloacetate <=> ADP + Phosphoenolpyruvate + CO2 (R00341, EC 4.1.1.49). Catalysed by phosphoenolpyruvate carboxykinase (ATP): YPA_3331.
* (S)-Malate <=> Pyruvate + CO2. (S)-Malate + NADP+ <=> Pyruvate + CO2 + NADPH + H+ (R00216, EC 1.1.1.40). Catalysed by malate dehydrogenase (oxaloacetate-decarboxylating)(NADP+): YPA_2222.

Name of this pathway: Carbon fixation in photosynthetic organisms - Yersinia pestis Antiqua (biovar Antiqua)
KEGG pathway ypa00710
Class: Metabolism > Energy metabolism

Modules complete in this genome:
* CAM (Crassulacean acid metabolism), dark (M00168)
